Folate metabolism in Streptococcus mutans 15VF2
Subsystem of AGORA2 Streptococcus mutans 15VF2, a genome-scale metabolic model of Streptococcus mutans 15VF2, version 2.01. It holds 26 reactions and 28 genes.

1. 4-amino-4-deoxychorismate synthase (ADCS), EC 2.6.1.85
   chorismate + L-glutamine → 4-amino-4-deoxychorismate + L-glutamate  (cytosol)
   Genes: 857145.3.848_21.peg

2. 5-Formyltetrahydrofolate:L-glutamate N-formiminotransferase (5MTHFGLUNFT)
   5-formyltetrahydrofolate(2-) + L-glutamate ⇌ H+ + N-Formyl-L-glutamate + 5,6,7,8-Tetrahydrofolate  (cytosol)
   Genes: WP_002277187.1 or SMU40_RS01740

3. Dihydrofolate Reductase (DHFR), EC 1.5.1.3
   7,8-Dihydrofolate + H+ + NADPH ⇌ NADP+ + 5,6,7,8-Tetrahydrofolate  (cytosol)
   Genes: 857145.3.140_12.peg

4. TetrahydrofolateL-glutamate gamma-ligase (ADP-forming) (FPGS_tm), EC 6.3.2.17
   ATP + L-glutamate + 5,6,7,8-Tetrahydrofolate → ADP + H+ + phosphate + Tetrahydrofolyl-[Glu](2)  (cytosol)
   Genes: 857145.3.157_11_19.peg or 857145.3.654_11_19.peg

5. Formate-Tetrahydrofolate Ligase (FTHFL), EC 6.3.2.17
   ATP + Formate + 5,6,7,8-Tetrahydrofolate → 10-Formyltetrahydrofolate + ADP + phosphate  (cytosol)
   Genes: SMU40_RS03790 or WP_002273951.1

6. Folylpolyglutamate Synthetase (10Fthf) (FPGS7), EC 6.3.2.17
   10-Formyltetrahydrofolate + ATP + 4 L-glutamate → 10-formyltetrahydrofolate-[Glu](5) + ADP + 3 H2O + H+ + phosphate  (cytosol)
   Genes: (SMU40_RS08575 or SMU40_RS06125) and (SMU40_RS06125 or SMU40_RS08575)

7. Methenyltetrahydrofolate Cyclohydrolase (MTHFC), EC 3.5.4.9
   H2O + 5,10-Methenyltetrahydrofolate ⇌ 10-Formyltetrahydrofolate + H+  (cytosol)
   Genes: (SMU40_RS03790 or WP_002273951.1) or (SMU40_RS06995 and SMU40_RS06995)

8. Glutamate formiminotransferase (EC 2.1.2.5) @ Glutamate formyltransferase (GLUFORT)
   5-Formiminotetrahydrofolate + L-glutamate ⇌ N-Formimidoyl-L-glutamate + H+ + 5,6,7,8-Tetrahydrofolate  (cytosol)
   Genes: SMU40_RS01740 or WP_002277187.1

9. Glycine Cleavage System (GLYCL), EC 2.1.2.10
   Glycine + NAD+ + 5,6,7,8-Tetrahydrofolate → CO2 + 5,10-Methylenetetrahydrofolate + NADH + Ammonium  (cytosol)
   Genes: SMU40_RS09145 or WP_002273392.1

10. methylenetetrahydrofolate reductase NADPH2 (METFR), EC 1.5.1.20
   5-Methyltetrahydrofolate + NADP+ ⇌ 2 H+ + 5,10-Methylenetetrahydrofolate + NADPH  (cytosol)
   Genes: SMU40_RS06290

11. Methylenetetrahydrofolate Dehydrogenase (NADP) (MTHFD), EC 1.5.1.5
   5,10-Methylenetetrahydrofolate + NADP+ ⇌ 5,10-Methenyltetrahydrofolate + NADPH  (cytosol)
   Genes: SMU40_RS06995 and SMU40_RS06995

12. aminomethyltransferase (FOMETR)
   5-formyltetrahydrofolate(2-) + H+ ⇌ H2O + 5,10-Methenyltetrahydrofolate  (cytosol)
   Genes: WP_002273392.1 or SMU40_RS09145

13. rxn03005 (THFHL)
   N2-Formyl-N1-(5-phospho-D-ribosyl)glycinamide + 2 H+ + 5,6,7,8-Tetrahydrofolate ⇌ N1-(5-Phospho-D-ribosyl)glycinamide + H2O + 5,10-Methenyltetrahydrofolate  (cytosol)
   Genes: WP_002273392.1 or SMU40_RS09145

14. dihydrofolate synthase (DHFS), EC 6.3.2.12
   ATP + Dihydropteroate + L-glutamate → ADP + 7,8-Dihydrofolate + H+ + phosphate  (cytosol)
   Genes: 857145.3.157_11_19.peg or 857145.3.654_11_19.peg

15. dihydrofolate reductase (DHFOR2), EC 1.5.1.3
   7,8-Dihydrofolate + NADP+ ⇌ Folate + NADPH  (cytosol)
   Genes: SMU40_RS08660 or WP_002276565.1

16. alkaline phosphatase (Dihydroneopterin) (AKP1), EC 3.1.3.1
   7,8-dihydroneopterin 3-triphosphate(4-) + 3 H2O → Dihydroneopterin + 2 H+ + 3 phosphate  (cytosol)
   Genes: WP_002261929.1

17. dihydroneopterin aldolase (DHNPA), EC 4.1.2.25
   Dihydroneopterin → 2-Amino-4-hydroxy-6-hydroxymethyl-7,8-dihydropteridine + glycolaldehyde  (cytosol)
   Genes: 857145.3.160_7.peg

18. dihydropteroate synthase (DHPS), EC 2.5.1.15
   2-Amino-4-hydroxy-6-hydroxymethyl-7,8-dihydropteridine + 4-Aminobenzoate → Dihydropteroate + H2O  (cytosol)
   Genes: (WP_002276569.1 or SMU40_RS08565) or WP_002276804.1

19. 2-amino-4-hydroxy-6-hydroxymethyldihydropteridine diphosphokinase (HPPK), EC 2.7.6.3
   2-Amino-4-hydroxy-6-hydroxymethyl-7,8-dihydropteridine + ATP → 2-Amino-4-hydroxy-6-hydroxymethyl-7,8-dihydropteridine diphosphate + AMP + H+  (cytosol)
   Genes: 857145.3.161.peg

20. dihydropteroate synthase (FOLD3), EC 2.5.1.15
   2-Amino-4-hydroxy-6-hydroxymethyl-7,8-dihydropteridine diphosphate + 4-Aminobenzoate → Dihydropteroate + Diphosphate  (cytosol)
   Genes: 857145.3.159.peg

21. Meso-diaminopimelate D-dehydrogenase (DAPMDH), EC 1.4.1.16
   meso-2,6-Diaminoheptanedioate + H2O + NADP+ ⇌ H+ + L-2-Amino-6-oxopimelate + NADPH + Ammonium  (cytosol)
   Genes: 857145.3.296.peg

22. 5-Formethyltetrahydrofolate Cyclo-Ligase (FTHFCL), EC 6.3.3.2
   5-formyltetrahydrofolate(2-) + ATP → ADP + 5,10-Methenyltetrahydrofolate + phosphate  (cytosol)
   Genes: (SMU40_RS02580 or WP_032532761.1) or WP_002276923.1

23. GTP 7, 8-8, 9-Dihydrolase (r0120), EC 3.5.4.16
   GTP + H2O → Formamidopyrimidine nucleoside triphosphate  (cytosol)
   Genes: SMU40_RS08570

24. Formamidopyrimidine Nucleoside Triphosphate 7, 8-8, 9-Dihydrolase (r0775), EC 3.5.4.16
   Formamidopyrimidine nucleoside triphosphate + H2O → 2,5-Diaminopyrimidine nucleoside triphosphate + Formate + H+  (cytosol)
   Genes: SMU40_RS08570

25. GTP 7, 8-8, 9-Dihydrolase (r0777), EC 3.5.4.16
   2,5-Diaminopyrimidine nucleoside triphosphate → 2,5-Diamino-6-(5-triphosphoryl-3,4-trihydroxy-2-oxopentyl)- amino-4-oxopyrimidine  (cytosol)
   Genes: SMU40_RS08570

26. 2-Amino-4-Hydroxy-6- (Erythro-1, 2, 3-Trihydroxypropyl) Dihydropteridine Triphosphate 7, 8-8, 9-Dihydrolase (r0708), EC 3.5.4.16
   7,8-dihydroneopterin 3-triphosphate(4-) + H2O → 2,5-Diamino-6-(5-triphosphoryl-3,4-trihydroxy-2-oxopentyl)- amino-4-oxopyrimidine  (cytosol)
   Genes: SMU40_RS08570

Genes: WP_002277187.1, SMU40_RS01740, 857145.3.848_21.peg, WP_002261929.1, 857145.3.296.peg, SMU40_RS08660, WP_002276565.1, 857145.3.140_12.peg, 857145.3.157_11_19.peg, 857145.3.654_11_19.peg, 857145.3.160_7.peg, WP_002276569.1, SMU40_RS08565, WP_002276804.1, 857145.3.159.peg, WP_002273392.1, SMU40_RS09145, SMU40_RS08575, SMU40_RS06125, SMU40_RS02580, WP_032532761.1, WP_002276923.1, SMU40_RS03790, WP_002273951.1, 857145.3.161.peg, SMU40_RS06290, SMU40_RS06995, SMU40_RS08570